Path2Models BMID000000140587: Glycolysis / Gluconeogenesis
Organism: Staphylococcus haemolyticus (strain JCSC1435)
45 reactions and 70 genes.
The model assigns no subsystems; reactions are grouped by the KEGG pathway of their KEGG reaction, so a group may be only a fragment of its pathway. Arrows are two-way because the pipeline did not curate directions.

- D-fructofuranose 1,6-bisphosphate(4-) <=> D-glyceraldehyde 3-phosphate + glycerone phosphate in the intracellular. D-fructose-1,6-bisphosphate D-glyceraldehyde-3-phosphate-lyase (glycerone-phosphate-forming) (EC 4.1.2.13), encoded by SH0450 or SH0910 or MetaCyc_GJX7_452_MONOMER or MetaCyc_GJX7_921_MONOMER.
- H(+) + NADH(2-) + 3-phosphonato-D-glyceroyl phosphate(4-) <=> D-glyceraldehyde 3-phosphate + NAD(+) + phosphate in the intracellular. D-glyceraldehyde-3-phosphate:NAD+ oxidoreductase (phosphorylating) (EC 1.2.1.12, 1.2.1.13, 1.2.1.59), encoded by SH1238 or SH2113 or MetaCyc_GJX7_1292_MONOMER or MetaCyc_GJX7_2171_MONOMER.
- glycerone phosphate <=> D-glyceraldehyde 3-phosphate in the intracellular. D-glyceraldehyde-3-phosphate aldose-ketose-isomerase (EC 5.3.1.1), encoded by SH2111 or MetaCyc_GJX7_2169_MONOMER.
- H(+) + 3-phosphonato-D-glyceroyl phosphate(4-) + NADPH <=> NADP(+) + D-glyceraldehyde 3-phosphate + phosphate in the intracellular. D-glyceraldehyde-3-phosphate:NADP+ oxidoreductase (phosphorylating) (EC 1.2.1.13, 1.2.1.59), encoded by SH1238 or SH2113 or MetaCyc_GJX7_1292_MONOMER or MetaCyc_GJX7_2171_MONOMER.
- H2O + NADP(+) + D-glyceraldehyde 3-phosphate <=> 2 H(+) + 3-phospho-D-glycerate + NADPH in the intracellular. D-glyceraldehyde 3-phosphate:NADP+ oxidoreductase (EC 1.2.1.9), encoded by MetaCyc_GJX7_1292_MONOMER or MetaCyc_GJX7_2171_MONOMER.
- 3-phospho-D-glycerate <=> 2-phospho-D-glycerate in the intracellular. 2-Phospho-D-glycerate 2,3-phosphomutase (EC 5.4.2.1, 5.4.2.4), encoded by SH0636 or SH2059 or SH2110 or SH2595 or MetaCyc_GJX7_638_MONOMER or MetaCyc_GJX7_2168_MONOMER.
- H2O + phosphoenolpyruvate <=> 2-phospho-D-glycerate in the intracellular. 2-phospho-D-glycerate hydro-lyase (phosphoenolpyruvate-forming) (EC 4.2.1.11), encoded by SH2109 or MetaCyc_GJX7_2167_MONOMER.
- 3-phosphonato-D-glyceroyl phosphate(4-) + ADP <=> 3-phospho-D-glycerate + ATP in the intracellular. ATP:3-phospho-D-glycerate 1-phosphotransferase (EC 2.7.2.3), encoded by SH2112 or MetaCyc_GJX7_2170_MONOMER.
- H2O + NADP(+) + acetaldehyde <=> 2 H(+) + acetate + NADPH in the intracellular. Acetaldehyde:NADP+ oxidoreductase (EC 1.2.1.3, 1.2.1.4, 1.2.1.5), encoded by SH0547 or SH0913 or SH1033.
- H2O + acetaldehyde + NAD(+) <=> 2 H(+) + NADH(2-) + acetate in the intracellular. Acetaldehyde:NAD+ oxidoreductase (EC 1.17.1.4, 1.2.1.18, 1.2.1.19, 1.2.1.21, 1.2.1.22, 1.2.1.24, 1.2.1.28, 1.2.1.3, 1.2.1.31, 1.2.1.32, 1.2.1.36, 1.2.1.39, 1.2.1.41, 1.2.1.46, 1.2.1.47, 1.2.1.48, 1.2.1.5, 1.2.1.69, 1.2.1.8, 1.5.1.12), encoded by SH0547 or SH0913 or SH1033.
- diphosphate(3-) + AMP + acetyl-CoA(4-) <=> CoA + acetate + ATP in the intracellular. Acetate:CoA ligase (AMP-forming) (EC 6.2.1.1), encoded by SH0436 or SH1189 or MetaCyc_GJX7_438_MONOMER or MetaCyc_GJX7_1243_MONOMER.
- CoA + acetate + ATP <=> acetyl-CoA(4-) + ADP + phosphate in the intracellular. Acetate:CoA ligase (ADP-forming) (EC 6.2.1.13), encoded by SH0436 or SH1189.
- dihydrolipoylprotein + acetyl-CoA(4-) <=> CoA + [Dihydrolipoyllysine-residue acetyltransferase] S-acetyldihydrolipoyllysine in the intracellular. acetyl-CoA:enzyme N6-(dihydrolipoyl)lysine S-acetyltransferase (EC 2.3.1.12), encoded by SH0226 or SH1857 or SH0223 or SH0224 or SH0225 or SH1397 or SH1856 or SH1858 or SH1859.
- H(+) + [Dihydrolipoyllysine-residue acetyltransferase] S-acetyldihydrolipoyllysine + Thiamine diphosphate <=> 2-Hydroxyethyl-ThPP + Enzyme N6-(lipoyl)lysine in the intracellular. R03270 (EC 1.2.4.1), encoded by SH0224 or SH0225 or SH1858 or SH1859 or SH0223 or SH0226 or SH1397 or SH1856 or SH1857.
- H(+) + H(+) + pyruvate + Thiamine diphosphate <=> CO(2) + 2-Hydroxyethyl-ThPP in the intracellular. pyruvate:thiamin diphosphate acetaldehydetransferase (decarboxylating) (EC 1.2.4.1, 2.2.1.6, 4.1.1.1), encoded by SH0224 or SH0225 or SH1858 or SH1859 or SH0461 or SH0978 or SH0979 or SH0223 or SH0226 or SH1397 or SH1856 or SH1857 or MetaCyc_GJX7_1913_MONOMER.
- CO(2) + ADP + phosphoenolpyruvate <=> ATP + oxaloacetate in the intracellular. ATP:oxaloacetate carboxy-lyase (transphosphorylating;phosphoenolpyruvate-forming) (EC 4.1.1.49), encoded by SH1137 or MetaCyc_GJX7_1191_MONOMER.
- H(+) + oxaloacetate + GTP <=> CO(2) + GDP(2-) + phosphoenolpyruvate in the intracellular. GTP:oxaloacetate carboxy-lyase (adding GTP;phosphoenolpyruvate-forming) (EC 4.1.1.32), encoded by SH1137.
- H(+) + CO(2) + reduced ferredoxin + acetyl-CoA(4-) <=> CoA + oxidized ferredoxin + pyruvate in the intracellular. pyruvate:ferredoxin 2-oxidoreductase (CoA-acetylating) (EC 1.2.7.-, 1.2.7.1), encoded by SH0223 or SH0224 or SH0225 or SH0226 or SH1397 or SH1856 or SH1857 or SH1858 or SH1859 or MetaCyc_GJX7_1678_MONOMER.
- H(+) + NADH(2-) + pyruvate <=> (S)-lactate + NAD(+) in the intracellular. (S)-Lactate:NAD+ oxidoreductase (EC 1.1.1.27), encoded by SH0525 or MetaCyc_GJX7_527_MONOMER.
- H(+) + NADH(2-) + acetaldehyde <=> ethanol + NAD(+) in the intracellular. ethanol:NAD+ oxidoreductase (EC 1.1.1.1, 1.1.1.6, 1.1.1.71, 1.1.1.78), encoded by SH0373 or SH0522.
- H(+) + NADPH + acetaldehyde <=> ethanol + NADP(+) in the intracellular. Ethanol:NADP+ oxidoreductase (EC 1.1.1.1, 1.1.1.184, 1.1.1.191, 1.1.1.2, 1.1.1.21, 1.1.1.215, 1.1.1.263, 1.1.1.265, 1.1.1.283, 1.1.1.71, 1.1.1.72, 1.1.1.79, 1.1.1.91), encoded by SH0373 or SH0522.
- 2 H(+) + 2 ferrocytochrome c + acetaldehyde <=> 2 ferricytochrome c + ethanol in the intracellular. ethanol:cytochrome c oxidoreductase (EC 1.1.2.8), encoded by SH0373 or SH0522.
- 2 H(+) + 2 a reduced cytochrome cL + acetaldehyde <=> ethanol + 2 Cytochrome cL in the intracellular. ethanol:cytochrome c oxidoreductase (EC 1.1.2.7), encoded by SH0373 or SH0522.
- H(+) + NADH(2-) + Enzyme N6-(lipoyl)lysine <=> dihydrolipoylprotein + NAD(+) in the intracellular. enzyme N6-(dihydrolipoyl)lysine:NAD+ oxidoreductase (EC 1.8.1.4), encoded by SH0223 or SH1397 or SH1856 or SH1492 or SH1493 or SH1623 or SH1624 or SH1398 or SH1399 or SH1400 or SH0224 or SH0225 or SH0226 or SH1857 or SH1858 or SH1859.
- pyruvate + ATP <=> H(+) + ADP + phosphoenolpyruvate in the intracellular. ATP:pyruvate 2-O-phosphotransferase (EC 2.7.1.40), encoded by SH1227 or SH1445 or MetaCyc_GJX7_1281_MONOMER.
- H(+) + CO(2) + phosphoenolpyruvate + IDP <=> ITP(3-) + oxaloacetate in the intracellular. ITP:oxaloacetate carboxy-lyase (adding ITP; phosphoenolpyruvate-forming) (EC 4.1.1.32, 4.1.1.49), encoded by SH1137.
- H(+) + D-fructofuranose 1,6-bisphosphate(4-) + ADP <=> ATP + beta-D-fructofuranose 6-phosphate(2-) in the intracellular. ATP:D-fructose-6-phosphate 1-phosphotransferase (EC 2.7.1.11), encoded by SH1226 or SH0559 or MetaCyc_GJX7_1280_MONOMER.
- H2O + D-fructofuranose 1,6-bisphosphate(4-) <=> beta-D-fructofuranose 6-phosphate(2-) + phosphate in the intracellular. D-Fructose-1,6-bisphosphate 1-phosphohydrolase (EC 3.1.3.11), encoded by SH0559 or SH1226 or MetaCyc_GJX7_561_MONOMER.
- beta-D-fructofuranose 6-phosphate(2-) <=> alpha-D-glucose 6-phosphate(2-) in the intracellular. alpha-D-Glucose 6-phosphate ketol-isomerase (EC 5.3.1.9), encoded by SH1988 or MetaCyc_GJX7_2045_MONOMER.
- 2 H(+) + alpha-D-glucose 6-phosphate(2-) + Protein histidine <=> D-glucopyranose + Protein N(pi)-phospho-L-histidine in the intracellular. Protein-N(pai)-phosphohistidine:sugar N(pai)-phosphotransferase (EC 2.7.1.69), encoded by SH0358 or SH1484.
- 2 H(+) + arbutin 6-phosphate + Protein histidine <=> hydroquinone O-beta-D-glucopyranoside + Protein N(pi)-phospho-L-histidine in the intracellular. Protein-N(pai)-phosphohistidine:sugar N(pai)-phosphotransferase (EC 2.7.1.69), encoded by SH0732 or SH1484.
- 2 H(+) + salicin-6-phosphate + Protein histidine <=> salicin + Protein N(pi)-phospho-L-histidine in the intracellular. Protein-N(pai)-phosphohistidine:sugar N(pai)-phosphotransferase (EC 2.7.1.69), encoded by SH1484.
- alpha-D-glucose 6-phosphate(2-) <=> alpha-D-glucose 1-phosphate(2-) in the intracellular. alpha-D-Glucose 1-phosphate 1,6-phosphomutase (EC 5.4.2.10, 5.4.2.2, 5.4.2.5, 5.4.2.6, 5.4.2.8), encoded by SH0301.
- alpha-D-glucose 6-phosphate(2-) <=> beta-D-glucose 6-phosphate(2-) in the intracellular. alpha-D-Glucose 6-phosphate ketol-isomerase (EC 5.1.3.15, 5.3.1.9), encoded by SH1988.
- beta-D-fructofuranose 6-phosphate(2-) <=> beta-D-glucose 6-phosphate(2-) in the intracellular. D-glucose-6-phosphate aldose-ketose-isomerase (EC 5.3.1.9), encoded by SH1988 or MetaCyc_GJX7_2045_MONOMER.
- H(+) + beta-D-glucose 6-phosphate(2-) + ADP <=> beta-D-glucose + ATP in the intracellular. ATP:beta-D-glucose 6-phosphotransferase (EC 2.7.1.1, 2.7.1.2), encoded by SH1369 or MetaCyc_GJX7_1423_MONOMER.
- beta-D-glucose <=> alpha-D-glucose in the intracellular. D-glucose 1-epimerase (EC 5.1.3.3), encoded by SH0718.
- H(+) + alpha-D-glucose 6-phosphate(2-) + ADP <=> ATP + alpha-D-glucose in the intracellular. ATP:alpha-D-glucose 6-phosphotransferase (EC 2.7.1.1, 2.7.1.2), encoded by SH1369.
- H2O + alpha-D-glucose 6-phosphate(2-) <=> phosphate + alpha-D-glucose in the intracellular. alpha-D-Glucose 6-phosphate phosphohydrolase (EC 3.1.3.9), encoded by SH1369.
- an oligophosphate + alpha-D-glucose <=> an oligophosphate + alpha-D-glucose 6-phosphate(2-) in the intracellular. Polyphosphate:D-glucose 6-phosphotransferase (EC 2.7.1.63), encoded by SH1369.
- beta-D-glucose + an oligophosphate <=> an oligophosphate + beta-D-glucose 6-phosphate(2-) in the intracellular. Polyphosphate:D-glucose 6-phosphotransferase (EC 2.7.1.63), encoded by SH1369.
- H(+) + AMP + beta-D-glucose 6-phosphate(2-) <=> beta-D-glucose + ADP in the intracellular. ADP:D-glucose 6-phosphotransferase (EC 2.7.1.147), encoded by SH1369.
- H(+) + AMP + alpha-D-glucose 6-phosphate(2-) <=> ADP + alpha-D-glucose in the intracellular. ADP:D-glucose 6-phosphotransferase (EC 2.7.1.147), encoded by SH1369.
- H(+) + AMP + D-fructofuranose 1,6-bisphosphate(4-) <=> ADP + beta-D-fructofuranose 6-phosphate(2-) in the intracellular. ADP:D-fructose-6-phosphate 1-phosphotransferase (EC 2.7.1.146), encoded by SH0559 or SH1226.
- H(+) + 2,3-bisphosphonato-D-glycerate(5-) <=> 3-phosphonato-D-glyceroyl phosphate(4-) in the intracellular. 3-phospho-D-glycerate 1,2-phosphomutase (EC 5.4.2.1, 5.4.2.4), encoded by MetaCyc_GJX7_638_MONOMER.

Genes: SH0450, SH0910, MetaCyc_GJX7_452_MONOMER, MetaCyc_GJX7_921_MONOMER, SH0547, SH0913, SH1033, SH0373, SH0522, SH0224, SH0225, SH1858, SH1859, SH0461, SH0978, SH0979, SH0223, SH0226, SH1397, SH1856, SH1857, MetaCyc_GJX7_1913_MONOMER, SH0525, MetaCyc_GJX7_527_MONOMER, SH1227, SH1445, MetaCyc_GJX7_1281_MONOMER, SH2109, MetaCyc_GJX7_2167_MONOMER, SH0636, SH2059, SH2110, SH2595, MetaCyc_GJX7_638_MONOMER, MetaCyc_GJX7_2168_MONOMER, SH1238, SH2113, MetaCyc_GJX7_1292_MONOMER, MetaCyc_GJX7_2171_MONOMER, SH2111, MetaCyc_GJX7_2169_MONOMER, SH1226, SH0559, MetaCyc_GJX7_1280_MONOMER, MetaCyc_GJX7_561_MONOMER, SH0358, SH1484, SH1988, MetaCyc_GJX7_2045_MONOMER, SH0301, SH1369, MetaCyc_GJX7_1423_MONOMER, SH0718, SH1492, SH1493, SH1623, SH1624, SH1398, SH1399, SH1400, SH2112, MetaCyc_GJX7_2170_MONOMER, SH0732, SH1137, MetaCyc_GJX7_1191_MONOMER, SH0436, SH1189, MetaCyc_GJX7_438_MONOMER, MetaCyc_GJX7_1243_MONOMER, MetaCyc_GJX7_1678_MONOMER